One subsystem of GCA_036503815.1 (dienerlab/2026_strain_course), a genome-scale metabolic model of an organism or community that the file does not name: 13 reactions and 12 genes.

- Acetyl-CoA + carboxybiotin → Malonyl-CoA + BIOT in the cytosol. Acetyl-CoA carbon-dioxide ligase (EC 2.1.3.15), encoded by AP027764_1_1476 and AP027764_1_3631.
- Malonyl-CoA + ACP → CoA + Malonyl-acyl-carrierprotein- in the cytosol. Malonyl-CoA:[acyl-carrier-protein] S-malonyltransferase (EC 2.3.1.85, 2.3.1.86), encoded by AP027764_1_2073 or AP027764_1_2174 or AP027764_1_2735 or AP027764_1_3781 or AP027764_1_778. KEGG R01626; MetaNetX MNXR101421.
- H+ + Octanoyl-ACP + Malonyl-acyl-carrierprotein- → CO2 + 3-oxodecanoyl-acp + ACP in the cytosol. Octanoyl-[acyl-carrier protein]:malonyl-[acyl-carrier-protein] C-acyltransferase (decarboxylating) (EC 2.3.1.85, 2.3.1.86), encoded by AP027764_1_1469 or AP027764_1_2073 or AP027764_1_2174 or AP027764_1_2732 or AP027764_1_2736 or AP027764_1_3781 or AP027764_1_778. KEGG R04960; MetaNetX MNXR109251.
- Acetyl-CoA + ACP ⇌ CoA + Acetyl-ACP in the cytosol. acetyl-CoA:[acyl-carrier-protein] S-acetyltransferase (EC 2.3.1.85, 2.3.1.86), encoded by AP027764_1_2073 or AP027764_1_2174 or AP027764_1_2736 or AP027764_1_3781 or AP027764_1_778. KEGG R01624; MetaNetX MNXR95376.
- H+ + Malonyl-acyl-carrierprotein- + Acetyl-ACP → CO2 + Acetoacetyl-ACP + ACP in the cytosol. Acyl-[acyl-carrier-protein]:malonyl-[acyl-carrier-protein] C-acyltransferase (decarboxylating) (EC 2.3.1.85, 2.3.1.86), encoded by AP027764_1_1469 or AP027764_1_2073 or AP027764_1_2174 or AP027764_1_2732 or AP027764_1_2736 or AP027764_1_3781 or AP027764_1_778. KEGG R04355; MetaNetX MNXR100912.
- H+ + Myristoyl-ACP + Malonyl-acyl-carrierprotein- → CO2 + 3-oxohexadecanoyl-acp + ACP in the cytosol. Tetradecanoyl-[acyl-carrier protein]:malonyl-[acyl-carrier-protein] C-acyltransferase (decarboxylating) (EC 2.3.1.85, 2.3.1.86), encoded by AP027764_1_1469 or AP027764_1_2073 or AP027764_1_2174 or AP027764_1_2732 or AP027764_1_2736 or AP027764_1_3781 or AP027764_1_778. KEGG R04968; MetaNetX MNXR109257.
- H+ + Dodecanoyl-ACP + Malonyl-acyl-carrierprotein- → CO2 + 3-oxotetradecanoyl-acp + ACP in the cytosol. dodecanoyl-[acyl-carrier-protein]:malonyl-[acyl-carrier-protein] C-acyltransferase (decarboxylating) (EC 2.3.1.85, 2.3.1.86), encoded by AP027764_1_1469 or AP027764_1_2073 or AP027764_1_2174 or AP027764_1_2732 or AP027764_1_2736 or AP027764_1_3781 or AP027764_1_778. KEGG R04726; MetaNetX MNXR109082.
- H+ + Butyryl-ACP + Malonyl-acyl-carrierprotein- → CO2 + 3-Oxohexanoyl-[acp] + ACP in the cytosol. butyryl-[acyl-carrier protein]:malonyl-[acyl-carrier-protein] C-acyltransferase (decarboxylating) (EC 2.3.1.85, 2.3.1.86), encoded by AP027764_1_1469 or AP027764_1_2073 or AP027764_1_2174 or AP027764_1_2732 or AP027764_1_2736 or AP027764_1_3781 or AP027764_1_778. KEGG R04952; MetaNetX MNXR109245.
- H+ + Decanoyl-ACP + Malonyl-acyl-carrierprotein- → CO2 + 3-oxododecanoyl-acp + ACP in the cytosol. Decanoyl-[acyl-carrier protein]:malonyl-[acyl-carrier-protein] C-acyltransferase (decarboxylating) (EC 2.3.1.85, 2.3.1.86), encoded by AP027764_1_1469 or AP027764_1_2073 or AP027764_1_2174 or AP027764_1_2732 or AP027764_1_2736 or AP027764_1_3781 or AP027764_1_778. KEGG R04963; MetaNetX MNXR109254.
- H+ + Hexanoyl-ACP + Malonyl-acyl-carrierprotein- → CO2 + 3-oxooctanoyl-acp + ACP in the cytosol. hexanoyl-[acyl-carrier protein]:malonyl-[acyl-carrier-protein] C-acyltransferase (decarboxylating) (EC 2.3.1.85, 2.3.1.86), encoded by AP027764_1_1469 or AP027764_1_2073 or AP027764_1_2174 or AP027764_1_2732 or AP027764_1_2736 or AP027764_1_3781 or AP027764_1_778. KEGG R04957; MetaNetX MNXR109248.
- H+ + Acetyl-CoA + Malonyl-acyl-carrierprotein- → CO2 + CoA + Acetoacetyl-ACP in the cytosol. beta-ketoacyl-ACP synthase (2) (EC 2.3.1.180), encoded by AP027764_1_2736. KEGG R10707; MetaNetX MNXR100913.
- Acetyl-CoA + Carboxybiotin-carboxyl-carrier protein → Malonyl-CoA + Holo-[carboxylase] in the cytosol. Acetyl-CoA:carbon-dioxide ligase (ADP-forming) (EC 2.1.3.15), encoded by AP027764_1_1476 and AP027764_1_3631. KEGG R04386; MetaNetX MNXR95220.
- Acetyl-CoA + dTDP-4-amino-4,6-dideoxy-D-galactose → H+ + CoA + dTDP-4-acetamido-4,6-dideoxy-D-galactose in the cytosol. dTDP-4-amino-4,6-dideoxy-D-glucose acetyltransferase (EC 2.3.1.39), encoded by AP027764_1_1044 or AP027764_1_2735 or AP027764_1_4473. KEGG R10142; MetaNetX MNXR104757.

Genes: AP027764_1_1476, AP027764_1_3631, AP027764_1_1469, AP027764_1_2073, AP027764_1_2174, AP027764_1_2732, AP027764_1_2736, AP027764_1_3781, AP027764_1_778, AP027764_1_2735, AP027764_1_1044, AP027764_1_4473

Subsystem: fatty acid biosynthesis initiation I